Urea cycle in Escherichia coli P0301867 1
Subsystem of AGORA2 Escherichia coli P0301867 1, a genome-scale metabolic model of Escherichia coli P0301867 1, version 2.01. It holds 7 reactions and 11 genes.

1. N-acetylglutamate synthase (ACGS), EC 2.3.1.1
   Acetyl-CoA + L-glutamate => N-acetyl-L-glutamate(2-) + CoA + H+  (cytosol)
   Genes: 1116066.3.3508_1.peg

2. Acetylornithine deacetylase, reversible (ACODAr), EC 3.5.1.14, 3.5.1.16
   N(2)-acetyl-L-ornithine + H2O <=> Acetate + Ornithine  (cytosol)
   Genes: 1116066.3.1772.peg or 1116066.3.2219_10.peg or 1116066.3.3337_14.peg or 1116066.3.4117_8.peg

3. ornithine carbamoyltransferase (OCBT), EC 2.1.3.3
   Carbamoyl phosphate + Ornithine <=> L-citrulline + H+ + phosphate  (cytosol)
   Genes: 1116066.3.5291_21.peg or 1116066.3.651_21.peg

4. Ornithine Decarboxylase (ORNDC), EC 4.1.1.17
   H+ + Ornithine => CO2 + Putrescine  (cytosol)
   Genes: ECP03018671_RS18340 or ECP03018671_RS05195

5. Spermidine Synthase (SPMS), EC 2.5.1.16
   S-Adenosylmethioninamine + Putrescine => 5-Methylthioadenosine + H+ + Spermidine  (cytosol)
   Genes: ECP03018671_RS01870

6. N-acetyl-g-glutamyl-phosphate reductase (AGPR), EC 1.2.1.38
   2-acetamido-5-oxopentanoate + NADP+ + phosphate <=> N-acetyl-L-gamma-glutamyl phosphate(3-) + H+ + NADPH  (cytosol)
   Genes: 1116066.3.4892.peg

7. L-Glutamate 5-Semialdehyde Dehydratase (Spontaneous) (G5SADs)
   L-Glutamate 5-semialdehyde => 1-Pyrroline-5-carboxylate + H2O + H+  (cytosol)